SRR9220007.asm1 (Gibbons-Lab/2021_microbiome_course_data): Valine, leucine and isoleucine degradation
Organism: an organism or community that the file does not name
5 reactions and 3 genes.
The model file names no subsystems; reactions are grouped by the subsystem or pathway that their identifiers have in BiGG, VMH, KEGG or MetaCyc, so a group may be only a fragment of its pathway.

1. Methylcrotonoyl-CoA carboxylase, EC 6.4.1.4
   3-Methylbut-2-enoyl-CoA + ATP + Bicarbonate -> 3-Methylglutaconyl-CoA + ADP + H+ + Phosphate  (cytosol)
   Genes: k141_22_314 and k141_22_315
   KEGG R04138; MetaNetX MNXR101411

2. Methylglutaconyl-CoA hydratase, EC 4.2.1.18
   3-Methylglutaconyl-CoA + H2O <-> Hydroxymethylglutaryl CoA  (cytosol)
   MetaNetX MNXR101513

3. 2-oxoisovalerate dehydrogenase (acylating; 4-methyl-2-oxopentaoate), EC 1.2.1.25
   4-Methyl-2-oxopentanoate + CoA + NAD+ <-> CO2 + Isovaleryl-CoA + NADH  (cytosol)
   Genes: k141_26_228
   Rhea 25177, 25178; KEGG R01651; MetaNetX MNXR102172

4. 2-oxoisovalerate dehydrogenase (acylating; 3-methyl-2-oxobutanoate), EC 1.2.1.25
   3-Methyl-2-oxobutanoate + CoA + NAD+ -> CO2 + Isobutyryl-CoA + NADH  (cytosol)
   Genes: k141_26_228
   Rhea 13997, 13998; KEGG R01210; MetaNetX MNXR102173

5. 2-oxoisovalerate dehydrogenase (acylating; 3-methyl-2-oxopentanoate), EC 1.2.1.25
   (S)-3-Methyl-2-oxopentanoate + CoA + NAD+ -> 2-Methylbutanoyl-CoA + CO2 + NADH  (cytosol)
   Genes: k141_26_228
   Rhea 30907, 30908; MetaNetX MNXR102174